Cardiolipin Biosynthesis CL(16:1(9Z)/22:5(7Z,10Z,13Z,16Z,19Z)/22:5(4Z,7Z,10Z,13Z,16Z)/18:0) (SMP0093344, PW094365)

Organism: Rattus norvegicus
Category: Metabolic

Summary:
Cardiolipin (CL) is an important component of the inner mitochondrial membrane where it constitutes about 20% of the total lipid composition. It is essential for the optimal function of numerous enzymes that are involved in mitochondrial energy metabolism (Wikipedia). Cardiolipin biosynthesis occurs mainly in the mitochondria, but there also exists an alternative synthesis route for CDP-diacylglycerol that takes place in the endoplasmic reticulum. This second route may supplement this pathway. All membrane-localized enzymes are coloured dark green in the image. First, dihydroxyacetone phosphate (or glycerone phosphate) from glycolysis is used by the cytosolic enzyme glycerol-3-phosphate dehydrogenase [NAD(+)] to synthesize sn-glycerol 3-phosphate. Second, the mitochondrial outer membrane enzyme glycerol-3-phosphate acyltransferase esterifies an acyl-group to the sn-1 position of sn-glycerol 3-phosphate to form 1-acyl-sn-glycerol 3-phosphate (lysophosphatidic acid or LPA). Third, the enzyme 1-acyl-sn-glycerol-3-phosphate acyltransferase converts LPA into phosphatidic acid (PA or 1,2-diacyl-sn-glycerol 3-phosphate) by esterifying an acyl-group to the sn-2 position of the glycerol backbone. PA is then transferred to the inner mitochondrial membrane to continue cardiolipin synthesis. Fourth, magnesium-dependent phosphatidate cytidylyltransferase catalyzes the conversion of PA into CDP-diacylglycerol. Fifth, CDP-diacylglycerol--glycerol-3-phosphate 3-phosphatidyltransferase synthesizes phosphatidylglycerophosphate (PGP). Sixth, phosphatidylglycerophosphatase and protein-tyrosine phosphatase dephosphorylates PGP to form phosphatidylglycerol (PG). Last, cardiolipin synthase catalyzes the synthesis of cardiolipin by transferring a phosphatidyl group from a second CDP-diacylglycerol to PG. It requires a divalent metal cation cofactor.

Reactions:
1. NADH + Dihydroxyacetone phosphate + Hydrogen Ion => NAD + Glycerol 3-phosphate; catalysed by Glycerol-3-phosphate dehydrogenase [NAD(+)], cytoplasmic (Gpd1l)
2. Palmitoleyl-CoA + Glycerol 3-phosphate => Coenzyme A + LPA(16:1(9Z)/0:0); catalysed by Glycerol-3-phosphate acyltransferase 2, mitochondrial (Gpat2)
3. Clupanodonoyl-CoA + LPA(16:1(9Z)/0:0) => Coenzyme A + PA(16:1(9Z)/22:5(7Z,10Z,13Z,16Z,19Z)); catalysed by 1-acylglycerol-3-phosphate O-acyltransferase 1
4. Transport: PA(16:1(9Z)/22:5(7Z,10Z,13Z,16Z,19Z)) [Mitochondrial Outer Membrane] => PA(16:1(9Z)/22:5(7Z,10Z,13Z,16Z,19Z)) [Mitochondrial Inner Membrane]
5. PA(16:1(9Z)/22:5(7Z,10Z,13Z,16Z,19Z)) + Cytidine triphosphate => Pyrophosphate + CDP-DG(16:1(9Z)/22:5(7Z,10Z,13Z,16Z,19Z)); catalysed by Phosphatidate cytidylyltransferase (Cds2); EC 2.7.7.41
6. Glycerol 3-phosphate + CDP-DG(16:1(9Z)/22:5(7Z,10Z,13Z,16Z,19Z)) => Cytidine monophosphate + PGP(16:1(9Z)/22:5(7Z,10Z,13Z,16Z,19Z)); catalysed by CDP-diacylglycerol--glycerol-3-phosphate 3-phosphatidyltransferase (Pgs1); EC 2.7.8.5
7. PGP(16:1(9Z)/22:5(7Z,10Z,13Z,16Z,19Z)) + Water => PG(16:1(9Z)/22:5(7Z,10Z,13Z,16Z,19Z)) + Phosphate; catalysed by Phosphatidylglycerophosphatase and protein-tyrosine phosphatase 1 (Ptpmt1)
8. CDP-DG(22:5(4Z,7Z,10Z,13Z,16Z)/18:0) + PG(16:1(9Z)/22:5(7Z,10Z,13Z,16Z,19Z)) => Cytidine monophosphate + CL(16:1(9Z)/22:5(7Z,10Z,13Z,16Z,19Z)/22:5(4Z,7Z,10Z,13Z,16Z)/18:0); catalysed by Cardiolipin synthase (CMP-forming) (Crls1)

Linked pathways:
Glycolysis via Dihydroxyacetone phosphate

Proteins:
Phosphatidate cytidylyltransferase (Cds2, G3V8W2); Phosphatidylglycerophosphatase and protein-tyrosine phosphatase 1 (Ptpmt1, G3V7B6); CDP-diacylglycerol--glycerol-3-phosphate 3-phosphatidyltransferase (Pgs1, D4A5W8); Cardiolipin synthase (CMP-forming) (Crls1, Q5U2V5); Glycerol-3-phosphate dehydrogenase [NAD(+)] (Gpd1l, D3ZAP9); Glycerol-3-phosphate acyltransferase 2, mitochondrial (Gpat2, D3ZI76); 1-acylglycerol-3-phosphate O-acyltransferase 1

Metabolites:
CDP-DG(16:1(9Z)/22:5(7Z,10Z,13Z,16Z,19Z)); CDP-DG(22:5(4Z,7Z,10Z,13Z,16Z)/18:0); CL(16:1(9Z)/22:5(7Z,10Z,13Z,16Z,19Z)/22:5(4Z,7Z,10Z,13Z,16Z)/18:0); Clupanodonoyl-CoA; Coenzyme A; Cytidine monophosphate; Cytidine triphosphate; Dihydroxyacetone phosphate; Glycerol 3-phosphate; Hydrogen Ion; LPA(16:1(9Z)/0:0); NAD; NADH; PA(16:1(9Z)/22:5(7Z,10Z,13Z,16Z,19Z)); PG(16:1(9Z)/22:5(7Z,10Z,13Z,16Z,19Z)); PGP(16:1(9Z)/22:5(7Z,10Z,13Z,16Z,19Z)); Palmitoleyl-CoA; Phosphate; Pyrophosphate; Water